837.83 (emmamglass/reconstructor): Fatty acid biosynthesis
Organism: Porphyromonas gingivalis
35 reactions and 9 genes.
The model file names no subsystems; reactions are grouped by the subsystem or pathway that their identifiers have in BiGG, VMH, KEGG or MetaCyc, so a group may be only a fragment of its pathway.
Identifiers like pgi:PG_0071 are KEGG genes, often of other species, which seem to stand in for this genome's matching genes.

1. Fatty-Acid Synthase (rxn31323_c), EC 2.3.1.85, 2.3.1.86, 4.2.1.58
   (R)-3-Hydroxyoctanoyl-[acyl-carrier protein] <-> (2E)-Octenoyl-[acp] + H2O  (cytosol)
   Genes: pgi:PG_0071

2. Trans Oct-2-Enoyl-[Acp] Reductase (rxn25746_c), EC 1.3.1.9, 2.3.1.86
   NAD + Octanoyl-ACP <-> NADH + H+ + (2E)-Octenoyl-[acp]  (cytosol)
   Genes: pgi:PG_1416 or stk:STP_0206

3. Fatty-Acid Synthase (rxn31322_c), EC 2.3.1.85, 2.3.1.86, 4.2.1.58
   D-3-Hydroxyhexanoyl-[acp] <-> (2E)-Hexenoyl-[acp] + H2O  (cytosol)
   Genes: pgi:PG_0071

4. Trans Hex-2-Enoyl-[Acp]-Reductase (rxn25745_c), EC 1.3.1.9, 2.3.1.86
   Hexanoyl-ACP + NAD <-> NADH + H+ + (2E)-Hexenoyl-[acp]  (cytosol)
   Genes: pgi:PG_1416 or stk:STP_0206

5. Fatty-Acid Synthase (rxn31324_c), EC 2.3.1.85, 2.3.1.86, 4.2.1.58
   (R)-3-Hydroxydecanoyl-[acyl-carrier protein] <-> (2E)-Decenoyl-[acp] + H2O + H+  (cytosol)
   Genes: pgi:PG_0071

6. 2enoyl-acp reductase (c10:0) (rxn31272_c), EC 1.3.1.9, 2.3.1.86
   Decanoyl-ACP + NAD <-> NADH + 2 H+ + (2E)-Decenoyl-[acp]  (cytosol)
   Genes: pgi:PG_1416 or stk:STP_0206

7. Crotonoyl-[Acyl-Carrier-Protein] Hydratase (rxn31321_c), EC 4.2.1.58
   (R)-3-Hydroxybutanoyl-[acyl-carrier protein] <-> But-2-enoyl-[acyl-carrier protein] + H2O  (cytosol)
   Genes: pgi:PG_0071

8. 2enoyl-acp reductase (c4:0) (rxn31253_c), EC 1.3.1.9, 2.3.1.86
   Butyryl-ACP + NAD <-> NADH + 2 H+ + But-2-enoyl-[acyl-carrier protein]  (cytosol)
   Genes: pgi:PG_1416 or stk:STP_0206

9. Fatty-Acid Synthase (rxn31325_c), EC 2.3.1.85, 2.3.1.86, 4.2.1.58
   D-3-Hydroxydodecanoyl-[acp] <-> (2E)-Dodecenoyl-[acp] + H2O  (cytosol)
   Genes: pgi:PG_0071

10. Trans Dodec-2-Enoyl-[Acp] Reductase (rxn25749_c), EC 1.3.1.9, 2.3.1.86
   Dodecanoyl-ACP + NAD <-> NADH + 2 H+ + (2E)-Dodecenoyl-[acp]  (cytosol)
   Genes: pgi:PG_1416 or stk:STP_0206

11. Fatty-Acid Synthase (rxn31326_c), EC 2.3.1.85, 2.3.1.86, 4.2.1.59
   HMA <-> (2E)-Tetradecenoyl-[acp] + H2O  (cytosol)
   Genes: pgi:PG_0071

12. C-acyltransferase(decarboxylating, oxoacyl- and enoyl-reducing) (rxn31275_c), EC 1.3.1.9, 2.3.1.86
   Myristoyl-ACP + NAD <-> NADH + 2 H+ + (2E)-Tetradecenoyl-[acp]  (cytosol)
   Genes: pgi:PG_1416 or stk:STP_0206

13. Fatty-Acid Synthase (rxn31327_c), EC 2.3.1.85, 2.3.1.86, 4.2.1.61
   R-3-hydroxypalmitoyl-acyl-carrierprotein- + 2 H+ <-> (2E)-Hexadecenoyl-[acp] + H2O  (cytosol)
   Genes: pgi:PG_0071

14. 2enoyl-acp reductase (c16:0) (rxn31277_c), EC 1.3.1.9, 2.3.1.86
   hexadecanoyl-acp + NAD <-> NADH + H+ + (2E)-Hexadecenoyl-[acp]  (cytosol)
   Genes: pgi:PG_1416 or stk:STP_0206

15. (3R)-3-Hydroxypalmitoyl-[acyl-carrier-protein]:NADP+ oxidoreductase (rxn31257_c), EC 1.1.1.100, 2.3.1.85, 2.3.1.86
   NADP + 2 H+ + R-3-hydroxypalmitoyl-acyl-carrierprotein- <-> 3-oxohexadecanoyl-acp + NADPH  (cytosol)
   Genes: pgi:PG_1239 or pcre:NCTC12858_00467

16. 3-oxoacyl-[acyl-carrier-protein] synthase (rxn31276_c), EC 2.3.1.179, 2.3.1.180, 2.3.1.41
   Myristoyl-ACP + Malonyl-acyl-carrierprotein- <-> CO2 + 3-oxohexadecanoyl-acp + ACP  (cytosol)
   Genes: pgi:PG_1764

17. 3-oxo-hexanoyl-[acyl-carrier protein] synthase (rxn38482_c), EC 2.3.1.179, 2.3.1.180, 2.3.1.41
   Malonyl-acyl-carrierprotein- + Butyryl-ACP <-> CO2 + 3-Oxohexanoyl-[acp] + ACP  (cytosol)
   Genes: pgi:PG_1764

18. 3-Hydroxyhexanoyl-[Acyl-Carrier Protein] Reductase (rxn38484_c), EC 1.1.1.100, 2.3.1.85, 2.3.1.86
   NADP + D-3-Hydroxyhexanoyl-[acp] <-> 3-Oxohexanoyl-[acp] + NADPH  (cytosol)
   Genes: pgi:PG_1239 or pcre:NCTC12858_00467

19. 3-oxo-decanoyl-[acyl-carrier protein] synthase (rxn38486_c), EC 2.3.1.179, 2.3.1.180, 2.3.1.41
   Octanoyl-ACP + Malonyl-acyl-carrierprotein- <-> CO2 + 3-oxodecanoyl-acp + ACP  (cytosol)
   Genes: pgi:PG_1764

20. (3R)-3-Hydroxydecanoyl-[acyl-carrier-protein]:NADP+ oxidoreductase (rxn31255_c), EC 1.1.1.100, 2.3.1.85, 2.3.1.86
   NADP + (R)-3-Hydroxydecanoyl-[acyl-carrier protein] <-> 3-oxodecanoyl-acp + NADPH + H+  (cytosol)
   Genes: pgi:PG_1239 or pcre:NCTC12858_00467

21. Beta-Ketoacyl-Acp Synthetase (rxn38490_c), EC 2.3.1.179, 2.3.1.180, 2.3.1.41
   Dodecanoyl-ACP + Malonyl-acyl-carrierprotein- <-> CO2 + 3-oxotetradecanoyl-acp + ACP  (cytosol)
   Genes: pgi:PG_1764

22. 3-Oxo-Meristoyl-[Acyl-Carrier Protein] Reductase (rxn38492_c), EC 1.1.1.100, 2.3.1.85, 2.3.1.86
   NADP + HMA <-> 3-oxotetradecanoyl-acp + NADPH  (cytosol)
   Genes: pgi:PG_1239 or pcre:NCTC12858_00467

23. 3-oxo-octanoyl-[acyl-carrier protein] synthase (rxn38485_c), EC 2.3.1.179, 2.3.1.180, 2.3.1.41
   H+ + Hexanoyl-ACP + Malonyl-acyl-carrierprotein- <-> CO2 + 3-oxooctanoyl-acp + ACP  (cytosol)
   Genes: pgi:PG_1764

24. (3R)-3-Hydroxyoctanoyl-[acyl-carrier-protein]:NADP+ oxidoreductase (rxn31256_c), EC 1.1.1.100, 2.3.1.85, 2.3.1.86
   NADP + (R)-3-Hydroxyoctanoyl-[acyl-carrier protein] <-> 3-oxooctanoyl-acp + NADPH + H+  (cytosol)
   Genes: pgi:PG_1239 or pcre:NCTC12858_00467

25. Acetoacetyl-[Acyl-Carrier Protein] Synthase (rxn37965_c), EC 2.3.1.179, 2.3.1.180, 2.3.1.41
   Acetyl-ACP + Malonyl-acyl-carrierprotein- <-> CO2 + Acetoacetyl-ACP + ACP  (cytosol)
   Genes: pgi:PG_1764

26. (3R)-3-Hydroxybutanoyl-[acyl-carrier protein]:NADP+ oxidoreductase (rxn31254_c), EC 1.1.1.100, 2.3.1.85, 2.3.1.86
   NADP + (R)-3-Hydroxybutanoyl-[acyl-carrier protein] <-> Acetoacetyl-ACP + NADPH  (cytosol)
   Genes: pgi:PG_1239 or pcre:NCTC12858_00467

27. 3-oxo-dodecanoyl-[acyl-carrier protein] synthase (rxn38487_c), EC 2.3.1.179, 2.3.1.180, 2.3.1.41
   Decanoyl-ACP + Malonyl-acyl-carrierprotein- <-> CO2 + 3-oxododecanoyl-acp + ACP  (cytosol)
   Genes: pgi:PG_1764

28. 3-Oxo-Dodecanoyl-[Acyl-Carrier Protein] Reductase (rxn38489_c), EC 1.1.1.100, 2.3.1.85, 2.3.1.86
   NADP + D-3-Hydroxydodecanoyl-[acp] <-> 3-oxododecanoyl-acp + NADPH  (cytosol)
   Genes: pgi:PG_1239 or pcre:NCTC12858_00467

29. 3-Oxoacyl-[Acyl-Carrier-Protein] Synthase Homolog (rxn30096_c), EC 2.3.1.-, 2.3.1.179, 2.3.1.41
   H+ + hexadecanoyl-acp + Malonyl-acyl-carrierprotein- <-> CO2 + ACP + 3-Oxostearoyl-[acp]  (cytosol)
   Genes: pgi:PG_1764

30. FabD (rxn30156_c), EC 2.3.1.39, 2.3.1.85, 2.3.1.86
   Malonyl-CoA + H+ + ACP <-> CoA + Malonyl-acyl-carrierprotein-  (cytosol)
   Genes: pgi:PG_0138

31. Fatty-Acyl-Acp Hydrolase (N-C10:0) (rxn34719_c), EC 3.1.2.-, 3.1.2.14
   H2O + Decanoyl-ACP <-> Decanoate + H+ + ACP  (cytosol)

32. Oleoyl-[acyl-carrier-protein] hydrolase (rxn06033_c), EC 2.3.1.85, 3.1.2.14
   H2O + hexadecanoyl-acp <-> Palmitate + ACP  (cytosol)

33. Acyl-Coenzyme A Ligase (rxn37337_c), EC 6.2.1.3
   CoA + Palmitate + ATP -> Palmitoyl-CoA + PPi + AMP + H+  (cytosol)
   Genes: pgi:PG_1145 or pgi:PG_1829

34. 3-oxoacyl-[acyl-carrier-protein] reductase (rxn30175_c), EC 1.1.1.100
   3-Oxostearoyl-[acp] + NADPH + H+ <-> 3-Hydroxystearoyl-[acp] + NADP  (cytosol)
   Genes: pgi:PG_1239 or pcre:NCTC12858_00467

35. Trans-Octadec-2-Enoyl-[Acyl-Carrier-Protein] Reductase (rxn25720_c), EC 1.3.1.-, 1.3.1.9
   Stearoyl-[acyl-carrier protein] + NAD <-> (2E)-Octadecenoyl-[acp] + NADH + H+  (cytosol)
   Genes: pgi:PG_1416 or stk:STP_0206

Genes: pgi:PG_1145, pgi:PG_1829, pgi:PG_0071, pgi:PG_1239, pcre:NCTC12858_00467, pgi:PG_1416, stk:STP_0206, pgi:PG_1764, pgi:PG_0138